Oxidative phosphorylation in Homo sapiens
Subsystem of ecModel_batch (SysBioChalmers/EnzymeConstrained_humanModels), a genome-scale metabolic model of Homo sapiens. It holds 34 reactions and 99 genes.

1. (arm) (arm_HMR_3975)
   H2O + PPi -> pmet_HMR_3975  (endoplasmic reticulum)
   Genes: LHPP or PPA2 or PRUNE1 or PPA1

2. (No1) (HMR_3975No1)
   pmet_HMR_3975 [endoplasmic reticulum] + 4.9759e-06 prot_Q9H008 [extracellular] -> H+ [endoplasmic reticulum] + 2 Pi [endoplasmic reticulum]
   Genes: LHPP

3. (No2) (HMR_3975No2)
   pmet_HMR_3975 [endoplasmic reticulum] + 4.9759e-06 prot_Q9H2U2 [extracellular] -> H+ [endoplasmic reticulum] + 2 Pi [endoplasmic reticulum]
   Genes: PPA2

4. (No3) (HMR_3975No3)
   pmet_HMR_3975 [endoplasmic reticulum] + 4.9759e-06 prot_Q86TP1 [extracellular] -> H+ [endoplasmic reticulum] + 2 Pi [endoplasmic reticulum]
   Genes: PRUNE1

5. (No4) (HMR_3975No4)
   pmet_HMR_3975 [endoplasmic reticulum] + 4.9759e-06 prot_Q15181 [extracellular] -> H+ [endoplasmic reticulum] + 2 Pi [endoplasmic reticulum]
   Genes: PPA1

6. (arm) (arm_HMR_3977)
   H2O + PPi -> pmet_HMR_3977  (cytosol)
   Genes: LHPP or PPA2 or PRUNE1 or PPA1

7. (No1) (HMR_3977No1)
   4.9759e-06 prot_Q9H008 [extracellular] + pmet_HMR_3977 [cytosol] -> H+ [cytosol] + 2 Pi [cytosol]
   Genes: LHPP

8. (No2) (HMR_3977No2)
   4.9759e-06 prot_Q9H2U2 [extracellular] + pmet_HMR_3977 [cytosol] -> H+ [cytosol] + 2 Pi [cytosol]
   Genes: PPA2

9. (No3) (HMR_3977No3)
   4.9759e-06 prot_Q86TP1 [extracellular] + pmet_HMR_3977 [cytosol] -> H+ [cytosol] + 2 Pi [cytosol]
   Genes: PRUNE1

10. (No4) (HMR_3977No4)
   4.9759e-06 prot_Q15181 [extracellular] + pmet_HMR_3977 [cytosol] -> H+ [cytosol] + 2 Pi [cytosol]
   Genes: PPA1

11. (arm) (arm_HMR_3979)
   H2O + PPi -> pmet_HMR_3979  (peroxisome)
   Genes: LHPP or PPA2 or PRUNE1 or PPA1

12. (No1) (HMR_3979No1)
   4.9759e-06 prot_Q9H008 [extracellular] + pmet_HMR_3979 [peroxisome] -> H+ [peroxisome] + 2 Pi [peroxisome]
   Genes: LHPP

13. (No2) (HMR_3979No2)
   4.9759e-06 prot_Q9H2U2 [extracellular] + pmet_HMR_3979 [peroxisome] -> H+ [peroxisome] + 2 Pi [peroxisome]
   Genes: PPA2

14. (No3) (HMR_3979No3)
   4.9759e-06 prot_Q86TP1 [extracellular] + pmet_HMR_3979 [peroxisome] -> H+ [peroxisome] + 2 Pi [peroxisome]
   Genes: PRUNE1

15. (No4) (HMR_3979No4)
   4.9759e-06 prot_Q15181 [extracellular] + pmet_HMR_3979 [peroxisome] -> H+ [peroxisome] + 2 Pi [peroxisome]
   Genes: PPA1

16. (arm) (arm_HMR_6911)
   FADH2 + ubiquinone -> pmet_HMR_6911  (mitochondria)
   Genes: ETFB or ETFA or SDHC or ETFDH

17. (No1) (HMR_6911No1)
   pmet_HMR_6911 [mitochondria] + 3.4125e-06 prot_P38117 [extracellular] -> FAD [mitochondria] + ubiquinol [mitochondria]
   Genes: ETFB

18. (No2) (HMR_6911No2)
   pmet_HMR_6911 [mitochondria] + 3.4125e-06 prot_P13804 [extracellular] -> FAD [mitochondria] + ubiquinol [mitochondria]
   Genes: ETFA

19. (No3) (HMR_6911No3)
   3.4125e-06 prot_Q99643 [extracellular] + pmet_HMR_6911 [mitochondria] -> FAD [mitochondria] + ubiquinol [mitochondria]
   Genes: SDHC

20. (No4) (HMR_6911No4)
   pmet_HMR_6911 [mitochondria] + 3.4125e-06 prot_Q16134 [extracellular] -> FAD [mitochondria] + ubiquinol [mitochondria]
   Genes: ETFDH

21. (arm) (arm_HMR_6912)
   H2O + PPi -> pmet_HMR_6912  (mitochondria)
   Genes: LHPP or PPA2 or PRUNE1 or PPA1

22. (No1) (HMR_6912No1)
   4.9759e-06 prot_Q9H008 [extracellular] + pmet_HMR_6912 [mitochondria] -> H+ [mitochondria] + 2 Pi [mitochondria]
   Genes: LHPP

23. (No2) (HMR_6912No2)
   4.9759e-06 prot_Q9H2U2 [extracellular] + pmet_HMR_6912 [mitochondria] -> H+ [mitochondria] + 2 Pi [mitochondria]
   Genes: PPA2

24. (No3) (HMR_6912No3)
   4.9759e-06 prot_Q86TP1 [extracellular] + pmet_HMR_6912 [mitochondria] -> H+ [mitochondria] + 2 Pi [mitochondria]
   Genes: PRUNE1

25. (No4) (HMR_6912No4)
   4.9759e-06 prot_Q15181 [extracellular] + pmet_HMR_6912 [mitochondria] -> H+ [mitochondria] + 2 Pi [mitochondria]
   Genes: PPA1

26. (No1) (HMR_6916No1)
   ADP [mitochondria] + Pi [mitochondria] + 3 H+ [inner mitochondria] + 1.634e-05 prot_O75947 [extracellular] + 1.634e-05 prot_O75964 [extracellular] + 1.634e-05 prot_P00846 [extracellular] + 1.634e-05 prot_P03928 [extracellular] + 1.634e-05 prot_P05496 [extracellular] + 1.634e-05 prot_P06576 [extracellular] + 1.634e-05 prot_P18859 [extracellular] + 1.634e-05 prot_P24539 [extracellular] + 1.634e-05 prot_P25705 [extracellular] + 1.634e-05 prot_P30049 [extracellular] + 1.634e-05 prot_P36542 [extracellular] + 1.634e-05 prot_P48047 [extracellular] + 1.634e-05 prot_P48201 [extracellular] + 1.634e-05 prot_P56134 [extracellular] + 1.634e-05 prot_P56378 [extracellular] + 1.634e-05 prot_P56381 [extracellular] + 1.634e-05 prot_P56385 [extracellular] + 1.634e-05 prot_Q06055 [extracellular] + 1.634e-05 prot_Q96IX5 [extracellular] -> ATP [mitochondria] + 2 H+ [mitochondria] + H2O [mitochondria]
   Genes: ATP5F1D and ATP5F1B and ATP5PB and ATP5F1E and ATP5MC2 and ATP5F1A and ATP5MC3 and ATP5PF and ATP5MJ and ATP5MC1 and ATP5F1C and ATP5MG and ATP5PD and ATP5ME and ATP5MK and MT-ATP6 and MT-ATP8 and ATP5MF and ATP5PO

27. (No1) (HMR_6921No1)
   5 H+ [mitochondria] + NADH [mitochondria] + ubiquinone [mitochondria] + 0.00010288 prot_O00217 [extracellular] + 0.00010288 prot_O00483 [extracellular] + 0.00010288 prot_O14561 [extracellular] + 0.00010288 prot_O15239 [extracellular] + 0.00010288 prot_O43181 [extracellular] + 0.00010288 prot_O43674 [extracellular] + 0.00010288 prot_O43676 [extracellular] + 0.00010288 prot_O43677 [extracellular] + 0.00010288 prot_O43678 [extracellular] + 0.00010288 prot_O43920 [extracellular] + 0.00010288 prot_O75251 [extracellular] + 0.00010288 prot_O75306 [extracellular] + 0.00010288 prot_O75380 [extracellular] + 0.00010288 prot_O75438 [extracellular] + 0.00010288 prot_O75489 [extracellular] + 0.00010288 prot_O95139 [extracellular] + 0.00010288 prot_O95167 [extracellular] + 0.00010288 prot_O95168 [extracellular] + 0.00010288 prot_O95169 [extracellular] + 0.00010288 prot_O95178 [extracellular] + 0.00010288 prot_O95298 [extracellular] + 0.00010288 prot_O95299 [extracellular] + 0.00010288 prot_O96000 [extracellular] + 0.00010288 prot_P03886 [extracellular] + 0.00010288 prot_P03891 [extracellular] + 0.00010288 prot_P03897 [extracellular] + 0.00010288 prot_P03901 [extracellular] + 0.00010288 prot_P03905 [extracellular] + 0.00010288 prot_P03915 [extracellular] + 0.00010288 prot_P03923 [extracellular] + 0.00010288 prot_P17568 [extracellular] + 0.00010288 prot_P19404 [extracellular] + 0.00010288 prot_P28331 [extracellular] + 0.00010288 prot_P49821 [extracellular] + 0.00010288 prot_P51970 [extracellular] + 0.00010288 prot_P56181 [extracellular] + 0.00010288 prot_P56556 [extracellular] + 0.00010288 prot_Q16718 [extracellular] + 0.00010288 prot_Q16795 [extracellular] + 0.00010288 prot_Q86Y39 [extracellular] + 0.00010288 prot_Q9NX14 [extracellular] + 0.00010288 prot_Q9P0J0 [extracellular] + 0.00010288 prot_Q9UI09 [extracellular] + 0.00010288 prot_Q9Y6M9 [extracellular] -> NAD+ [mitochondria] + ubiquinol [mitochondria] + 4 H+ [inner mitochondria]
   Genes: NDUFAB1 and NDUFS1 and NDUFB4 and NDUFB2 and NDUFB7 and NDUFC1 and NDUFS8 and NDUFS7 and NDUFB3 and NDUFA8 and NDUFA1 and NDUFA5 and NDUFA10 and NDUFA2 and NDUFB5 and NDUFA9 and NDUFB10 and NDUFS6 and NDUFB11 and NDUFB9 and NDUFC2 and NDUFS2 and NDUFV3 and NDUFS4 and NDUFB6 and NDUFB8 and NDUFV1 and NDUFS5 and NDUFA3 and NDUFA11 and NDUFV2 and NDUFB1 and NDUFA12 and NDUFA6 and NDUFA13 and COXFA4 and MT-ND6 and MT-ND2 and MT-ND5 and MT-ND3 and MT-ND4 and MT-ND1 and MT-ND4L and NDUFS3

28. (reversible) (arm) (arm_HMR_6911_REV)
   FAD + ubiquinol -> pmet_HMR_6911_REV  (mitochondria)
   Genes: ETFB or ETFA or SDHC or ETFDH

29. (reversible) (No1) (HMR_6911_REVNo1)
   3.4125e-06 prot_P38117 [extracellular] + pmet_HMR_6911_REV [mitochondria] -> FADH2 [mitochondria] + ubiquinone [mitochondria]
   Genes: ETFB

30. (reversible) (No2) (HMR_6911_REVNo2)
   3.4125e-06 prot_P13804 [extracellular] + pmet_HMR_6911_REV [mitochondria] -> FADH2 [mitochondria] + ubiquinone [mitochondria]
   Genes: ETFA

31. (reversible) (No3) (HMR_6911_REVNo3)
   3.4125e-06 prot_Q99643 [extracellular] + pmet_HMR_6911_REV [mitochondria] -> FADH2 [mitochondria] + ubiquinone [mitochondria]
   Genes: SDHC

32. (reversible) (No4) (HMR_6911_REVNo4)
   3.4125e-06 prot_Q16134 [extracellular] + pmet_HMR_6911_REV [mitochondria] -> FADH2 [mitochondria] + ubiquinone [mitochondria]
   Genes: ETFDH

33. (No1) (HMR_6918No1)
   2 ferricytochrome C [mitochondria] + 2 H+ [mitochondria] + ubiquinol [mitochondria] + 1.9841e-06 prot_O14949 [extracellular] + 1.9841e-06 prot_O14957 [extracellular] + 1.9841e-06 prot_P00156 [extracellular] + 1.9841e-06 prot_P07919 [extracellular] + 1.9841e-06 prot_P08574 [extracellular] + 1.9841e-06 prot_P14927 [extracellular] + 1.9841e-06 prot_P22695 [extracellular] + 1.9841e-06 prot_P31930 [extracellular] + 1.9841e-06 prot_P47985 [extracellular] + 1.9841e-06 prot_Q9UDW1 [extracellular] -> 2 ferrocytochrome C [mitochondria] + ubiquinone [mitochondria] + 4 H+ [inner mitochondria]
   Genes: UQCRC1 and UQCR11 and UQCRC2 and UQCRB and UQCRQ and UQCRFS1 and UQCRH and CYC1 and UQCR10 and MT-CYB

34. CYOOm3i (No1) (CYOOm3iNo1)
   4 ferrocytochrome C [mitochondria] + 7.92 H+ [mitochondria] + O2 [mitochondria] + 9.2593e-05 prot_P00395 [extracellular] + 9.2593e-05 prot_P00403 [extracellular] + 9.2593e-05 prot_P00414 [extracellular] + 9.2593e-05 prot_P09669 [extracellular] + 9.2593e-05 prot_P10176 [extracellular] + 9.2593e-05 prot_P10606 [extracellular] + 9.2593e-05 prot_P12074 [extracellular] + 9.2593e-05 prot_P13073 [extracellular] + 9.2593e-05 prot_P14854 [extracellular] + 9.2593e-05 prot_P15954 [extracellular] + 9.2593e-05 prot_P20674 [extracellular] + 9.2593e-05 prot_P24310 [extracellular] + 9.2593e-05 prot_P24311 [extracellular] + 9.2593e-05 prot_Q02221 [extracellular] + 9.2593e-05 prot_Q6YFQ2 [extracellular] + 9.2593e-05 prot_Q7Z4L0 [extracellular] + 9.2593e-05 prot_Q8TF08 [extracellular] + 9.2593e-05 prot_Q96KJ9 [extracellular] -> 4 ferricytochrome C [mitochondria] + 1.96 H2O [mitochondria] + 0.02 O2- [mitochondria] + 4 H+ [inner mitochondria]
   Genes: COX6A1 and COX6B1 and COX7C and COX4I2 and COX4I1 and COX7B and COX5B and COX6A2 and COX6B2 and COX7A1 and COX6C and COX7B2 and COX8A and COX5A and COX8C and MT-CO2 and MT-CO1 and MT-CO3

Genes: LHPP, PPA2, PRUNE1, PPA1, ETFB, ETFA, SDHC, ETFDH, ATP5F1D, ATP5F1B, ATP5PB, ATP5F1E, ATP5MC2, ATP5F1A, ATP5MC3, ATP5PF, ATP5MJ, ATP5MC1, ATP5F1C, ATP5MG, ATP5PD, ATP5ME, ATP5MK, MT-ATP6, MT-ATP8, ATP5MF, ATP5PO, UQCRC1, UQCR11, UQCRC2, UQCRB, UQCRQ, UQCRFS1, UQCRH, CYC1, UQCR10, MT-CYB, NDUFAB1, NDUFS1, NDUFB4, NDUFB2, NDUFB7, NDUFC1, NDUFS8, NDUFS7, NDUFB3, NDUFA8, NDUFA1, NDUFA5, NDUFA10, NDUFA2, NDUFB5, NDUFA9, NDUFB10, NDUFS6, NDUFB11, NDUFB9, NDUFC2, NDUFS2, NDUFV3, NDUFS4, NDUFB6, NDUFB8, NDUFV1, NDUFS5, NDUFA3, NDUFA11, NDUFV2, NDUFB1, NDUFA12, NDUFA6, NDUFA13, COXFA4, MT-ND6, MT-ND2, MT-ND5, MT-ND3, MT-ND4, MT-ND1, MT-ND4L, NDUFS3, COX6A1, COX6B1, COX7C, COX4I2, COX4I1, COX7B, COX5B, COX6A2, COX6B2, COX7A1, COX6C, COX7B2, COX8A, COX5A, COX8C, MT-CO2, MT-CO1, MT-CO3